# Xylene degradation - Amycolatopsis sp. EV170708-02-1
KEGG pathway amye00622
Organism: Amycolatopsis sp. EV170708-02-1 (Prokaryotes > Bacteria > Actinomycetota > Amycolatopsis)
Derived from the reference map by orthology, which does not show that the pathway is active here.
Class: Metabolism > Xenobiotics biodegradation and metabolism

Reactions:
- p-Tolualdehyde => Toluate. p-Tolualdehyde + NADP+ + H2O <=> Toluate + NADPH + H+ (R05289, EC 1.2.1.28). Catalysed by benzaldehyde dehydrogenase (NAD): MJQ72_36905.
- 2-Methylbenzaldehyde => o-Toluate. 2-Methylbenzaldehyde + NADP+ + H2O <=> o-Toluate + NADPH + H+ (R05663, EC 1.2.1.28). Catalysed by benzaldehyde dehydrogenase (NAD): MJQ72_36905.
- 3-Methylbenzaldehyde => m-Methylbenzoate. 3-Methylbenzaldehyde + NADP+ + H2O <=> m-Methylbenzoate + NADPH + H+ (R05664, EC 1.2.1.28). Catalysed by benzaldehyde dehydrogenase (NAD): MJQ72_36905.
- 2-Hydroxy-2,4-pentadienoate => 4-Hydroxy-2-oxopentanoate. 2-Hydroxy-2,4-pentadienoate + H2O <=> 4-Hydroxy-2-oxopentanoate (R02601, EC 4.2.1.80). Catalysed by 2-keto-4-pentenoate hydratase: MJQ72_00945, MJQ72_12585.
- 4-Hydroxy-2-oxopentanoate => Pyruvate + Acetaldehyde. Acetaldehyde + Pyruvate <=> 4-Hydroxy-2-oxopentanoate (R00750, EC 4.1.3.39). Catalysed by 4-hydroxy 2-oxovalerate aldolase: dmpG (MJQ72_00935), dmpG (MJQ72_09875).
- Acetaldehyde <=> Acetyl-CoA. Acetaldehyde + CoA + NAD+ <=> Acetyl-CoA + NADH + H+ (R00228, EC 1.2.1.10). Catalysed by acetaldehyde dehydrogenase: MJQ72_00940, MJQ72_09880.
- 2-Hydroxy-5-methyl-cis,cis-muconic semialdehyde => 2-Hydroxy-5-methyl-cis,cis-muconate. 2-Hydroxy-5-methyl-cis,cis-muconic semialdehyde + NAD+ + H2O <=> 2-Hydroxy-5-methyl-cis,cis-muconate + NADH + H+ (R05353, EC 1.2.1.85). Catalysed by aminomuconate-semialdehyde/2-hydroxymuconate-6-semialdehyde dehydrogenase: MJQ72_00950, MJQ72_19650.
- 2-Hydroxy-5-methyl-cis,cis-muconate <=> 2-Oxo-5-methyl-cis-muconate (R05389, EC 5.3.2.6). Catalysed by 4-oxalocrotonate tautomerase: MJQ72_19635, MJQ72_44305.
- 2-Oxo-5-methyl-cis-muconate => 2-Hydroxy-cis-hex-2,4-dienoate. 2-Oxo-5-methyl-cis-muconate <=> 2-Hydroxy-cis-hex-2,4-dienoate + CO2 (R05374, EC 4.1.1.77). Catalysed by 2-oxo-3-hexenedioate decarboxylase: MJQ72_00930, MJQ72_12590, MJQ72_19625.
